One subsystem of AGORA2 Enterococcus faecalis B1505, a genome-scale metabolic model of Enterococcus faecalis B1505, version 2.01: 4 reactions and 4 genes.

reaction | equation | compartment | EC | gene rule | PMID
Adenine Phosphoribosyltransferase | Adenine + 5-Phospho-alpha-D-ribose 1-diphosphate => AMP + Diphosphate | cytosol | 2.4.2.7, 2.4.2.8 | S95_RS12300 | -
Guanine Phosphoribosyltransferase | Guanine + 5-Phospho-alpha-D-ribose 1-diphosphate => GMP + Diphosphate | cytosol | 2.4.2.22, 2.4.2.7, 2.4.2.8 | S95_RS05315 | -
Hypoxanthine Phosphoribosyltransferase (Hypoxanthine) | Hypoxanthine + 5-Phospho-alpha-D-ribose 1-diphosphate => IMP + Diphosphate | cytosol | 2.4.2.8 | S95_RS05315 | -
uracil phosphoribosyltransferase | 5-Phospho-alpha-D-ribose 1-diphosphate + uracil => Diphosphate + UMP | cytosol | 2.4.2.9 | S95_RS12460 and (S95_RS15675 or S95_RS12460) | -

Genes: S95_RS12300, S95_RS05315, S95_RS12460, S95_RS15675

Subsystem: Nucleotide salvage pathway